Organism: Saccharomyces cerevisiae
Category: Metabolic

Description:
The biosynthesis of cardiolipin (CL) begins in the endoplasmic reticulum. Glycerone phosphate interacts with an NADPH resulting in the release of NADP and glycerol 3-phosphate. Glycerol 3-phosphate reacts with glycerol-3-phosphate O-acyltransferase resulting in the release of 1-acyl-sn-glycerol 3-phosphate (lysophosphatidic acid or LysoPA). The resulting compound reacts with an acyl-CoA via lysophosphatidate acyltransferase, resulting in the release of a phosphatidic acid (PA or 1,2-diacyl-sn-glycerol 3-phosphate). Phosphatidic acid is transported to the mitochondrial outer membrane. Once in, it gets transported into the mitochondrial inner membrane. The phosphatidic acid reacts with cytidine triphosphate through a phosphatidate cytidyltransferase resulting in the release of a CDP-diacylglycerol (CDP-DG). The resulting compound reacts with a glycerol 3-phosphate through a CDP-diacylglycerol-glycerol-3-phosphate 3-phosphatidyltransferase resulting in the release of cytidine monophosphate and phosphatidylglycerophosphate (PGP). PGP reacts with phosphatidylglycerophosphatase GEP4 resulting in the release of phosphatidylglycerol (PG). PG reacts with a CDP-DG through a cardiolipin synthase resulting in the release of CL and cytidine monophosphate. Cardiolipin remodelling begins with the removal of an acyl chain to form 1-monolysocardiolipin (1-MLCL) via the lipase Cld1p. This is followed by the enzyme Taz1p transferring an acyl chain from a phospholipid (e.g. phosphatidylcholine) to reform cardiolipin.

Steps:
1. Hydrogen Ion + Glycerone phosphate + NADPH => NADP + Glycerol 3-phosphate
2. (2E)-Hexadecenoyl-CoA + Glycerol 3-phosphate => Coenzyme A + 1-palmitoylglycerol 3-phosphate; catalyst: Glycerol-3-phosphate O-acyltransferase (GPT2, SCT1)
3. Palmityl-CoA + 1-palmitoylglycerol 3-phosphate => Coenzyme A + PA(14:0/14:0); catalyst: oleoyl-CoA: lysophosphatidate acyltransferase (LOA1, ALE1, TGL4, SLC1, TGL5)
4. Transport: PA(14:0/14:0) [Mitochondrial Outer Membrane] => PA(14:0/14:0) [Inner Membrane]; transporter: Ups1/Mdm35p heterodimer (UPS1, MDM35)
5. Transport: PA(14:0/14:0) [Endoplasmic Reticulum] => PA(14:0/14:0) [Mitochondrial Outer Membrane]; transporter: ERMES COMPLEX (MMM1, MDM12, MDM10, MDM34)
6. PA(14:0/14:0) + Cytidine triphosphate + Hydrogen Ion => CDP-DG(14:0/14:0) + Pyrophosphate; catalyst: Phosphatidate cytidylyltransferase (CDS1, TAM41); EC 2.7.7.41
7. CDP-DG(14:0/14:0) + Glycerol 3-phosphate => Cytidine monophosphate + Hydrogen Ion + PGP(14:0/14:0); catalyst: CDP-diacylglycerol--glycerol-3-phosphate 3-phosphatidyltransferase (PGS1); EC 2.7.8.5
8. Water + PGP(14:0/14:0) => PG(14:0/14:0) + Phosphate; catalyst: Phosphatidylglycerophosphatase GEP4, mitochondrial (GEP4); EC 3.1.3.27
9. PG(14:0/14:0) + CDP-DG(16:1(11Z)/28:1(9Z)) => Cytidine monophosphate + Hydrogen Ion + CL(14:0/14:0/16:1(11Z)/28:1(9Z)); catalyst: Cardiolipin synthase (CMP-forming) (CRD1); EC 2.7.8.41
10. CL(14:0/14:0/16:1(11Z)/28:1(9Z)) => CL(14:0/14:0/16:1(11Z)/28:1(9Z)) (the change is not specified)
11. CL(14:0/14:0/16:1(11Z)/28:1(9Z)) => 1-MLCL(0:0/16:0/16:0/16:0); catalyst: lipase Cldp1 (CENPK1137D_3078)
12. 1-MLCL(0:0/16:0/16:0/16:0) => 2-MLCL(16:0/16:0/16:0/0:0)
13. 2-MLCL(16:0/16:0/16:0/0:0) => 2-MLCL(16:0/16:0/16:0/0:0) (the change is not specified)
14. 2-MLCL(16:0/16:0/16:0/0:0) => CL(14:0/14:0/16:1(11Z)/28:1(9Z)); catalyst: transacylase Taz1p (CENPK1137D_1833)

Proteins:
Glycerol-3-phosphate O-acyltransferase 2 (GPT2, P36148); Glycerol-3-phosphate O-acyltransferase 1 (SCT1, P32784); acyl-CoA:lyso-phospholipid acyltransferase (ALE1, Q08548); Probable 1-acyl-sn-glycerol-3-phosphate acyltransferase (SLC1, P33333); Lipase 4 (TGL4, P36165); Lysophosphatidic acid:oleoyl-CoA acyltransferase 1 (LOA1, Q06508); Lipase 5 (TGL5, Q12043); CDP-diacylglycerol--glycerol-3-phosphate 3-phosphatidyltransferase (PGS1, P25578); Phosphatidate cytidylyltransferase, mitochondrial (TAM41, P53230); Phosphatidylglycerophosphatase GEP4, mitochondrial (GEP4, P38812); Protein UPS1, mitochondrial (UPS1, Q05776); Mitochondrial distribution and morphology protein 34 (MDM34, P53083); Phosphatidate cytidylyltransferase (CDS1, P38221); Mitochondrial distribution and morphology protein 35 (MDM35, O60200); Maintenance of mitochondrial morphology protein 1 (MMM1, P41800); Mitochondrial distribution and morphology protein 10 (MDM10, P18409); Mitochondrial distribution and morphology protein 12 (MDM12, Q92328); Cardiolipin synthase (CMP-forming) (CRD1, Q07560); lipase Cldp1 (CENPK1137D_3078, N1P9W4); transacylase Taz1p (CENPK1137D_1833, N1NWI7)

Metabolites:
(2E)-Hexadecenoyl-CoA; 1-MLCL(0:0/16:0/16:0/16:0); 1-palmitoylglycerol 3-phosphate; 2-MLCL(16:0/16:0/16:0/0:0); CDP-DG(14:0/14:0); CDP-DG(16:1(11Z)/28:1(9Z)); CL(14:0/14:0/16:1(11Z)/28:1(9Z)); Coenzyme A; Cytidine monophosphate; Cytidine triphosphate; Glycerol 3-phosphate; Glycerone phosphate; Hydrogen Ion; NADP; NADPH; PA(14:0/14:0); PG(14:0/14:0); PGP(14:0/14:0); Palmityl-CoA; Phosphate; Pyrophosphate; Water

Pathway: Cardiolipin Biosynthesis CL(14:0/14:0/16:1(11Z)/28:1(9Z)) (SMP0007333, PW008191)